FNEF8-bin_29_2 (celawson87/reverseEcology): Cysteine and methionine metabolism
Organism: an organism or community that the file does not name
12 reactions and 16 genes.
The model file names no subsystems; reactions are grouped by the subsystem or pathway that their identifiers have in BiGG, VMH, KEGG or MetaCyc, so a group may be only a fragment of its pathway.

1. acetyl CoA L serine O acetyltransferase, EC 2.3.1.30
   Acetyl-CoA + L-Serine -> CoA + O-Acetyl-L-serine  (cytosol)
   Genes: FNEF8-bin_29_2_CDS_2895

2. O3 acetyl L serine hydrogen sulfide 2 amino 2 carboxyethyltransferase, EC 2.5.1.47, 2.5.1.65
   H2S + O-Acetyl-L-serine -> Acetate + L-Cysteine  (cytosol)
   Genes: FNEF8-bin_29_2_CDS_2896

3. L Cysteine hydrogen sulfide lyase deaminating pyruvate forming, EC 4.1.99.1, 4.4.1.1, 4.4.1.28
   H2O + L-Cysteine -> NH3 + Pyruvate + H+ + H2S  (cytosol)
   Genes: FNEF8-bin_29_2_CDS_3356

4. O4 succinyl L homoserine hydrogen sulfide S 3 amino 3 carboxypropyltransferase, EC 2.5.1.-, 2.5.1.48
   H2S + O-Succinyl-L-homoserine -> Succinate + Homocysteine  (cytosol)
   Genes: FNEF8-bin_29_2_CDS_4517 or FNEF8-bin_29_2_CDS_3971 or FNEF8-bin_29_2_CDS_3972

5. S-Adenosyl-L-methionine:L-homocysteine S-methyltransferase, EC 2.1.1.10
   S-Adenosyl-L-methionine + Homocysteine -> S-Adenosyl-homocysteine + L-Methionine + H+  (cytosol)
   Genes: FNEF8-bin_29_2_CDS_3603

6. S-Adenosyl-L-homocysteine hydrolase, EC 3.3.1.1
   H2O + S-Adenosyl-homocysteine <-> Homocysteine + Adenosine  (cytosol)
   Genes: FNEF8-bin_29_2_CDS_3834 or FNEF8-bin_29_2_CDS_3759

7. ATP L methionine S adenosyltransferase, EC 2.5.1.6
   H2O + ATP + L-Methionine -> Phosphate + PPi + S-Adenosyl-L-methionine + H+  (cytosol)
   Genes: FNEF8-bin_29_2_CDS_4201

8. L-methionine:oxidized-thioredoxin S-oxidoreductase, EC 1.8.4.13, 1.8.4.14
   H2O + L-Methionine + trdox <-> L-Methionine S-oxide + trdrd  (cytosol)
   Genes: FNEF8-bin_29_2_CDS_4630

9. O acetyl L homoserine acetate lyase L homocysteine forming
   H2S2O3 + O-Acetyl-L-homoserine + trdrd -> Acetate + H+ + Sulfite + Homocysteine + trdox  (cytosol)
   Genes: FNEF8-bin_29_2_CDS_4517 or FNEF8-bin_29_2_CDS_3971 or FNEF8-bin_29_2_CDS_3972

10. O acetyl L homoserine hydrogen sulfide S 3 amino 3 carboxypropyltransferase, EC 2.5.1.49, 4.2.99.10
   H2S + O-Acetyl-L-homoserine -> Acetate + Homocysteine  (cytosol)
   Genes: FNEF8-bin_29_2_CDS_3971 or FNEF8-bin_29_2_CDS_3972 or FNEF8-bin_29_2_CDS_4517

11. Acetyl-CoA:L-homoserine O-acetyltransferase, EC 2.3.1.31
   Acetyl-CoA + L-Homoserine -> CoA + O-Acetyl-L-homoserine  (cytosol)
   Genes: (FNEF8-bin_29_2_CDS_4115 or FNEF8-bin_29_2_CDS_4518) or FNEF8-bin_29_2_CDS_3637

12. 3-Mercaptolactate:NAD+ oxidoreductase, EC 1.1.1.27
   NAD + 3-Mercaptolactate <-> NADH + H+ + Mercaptopyruvate  (cytosol)
   Genes: FNEF8-bin_29_2_CDS_4090 or FNEF8-bin_29_2_CDS_4564